Pathway: Phosphonate and phosphinate metabolism - Vibrio coralliilyticus OCN014
KEGG pathway vct00440
Organism: Vibrio coralliilyticus OCN014 (Prokaryotes > Bacteria > other Gammaproteobacteria > Vibrio)
Derived from the reference map by orthology, which does not show that the pathway is active here.
Only part of this genome's gene assignments is listed here.
Class: Metabolism > Metabolism of other amino acids

Natural products containing carbon-phosphorous bonds, so-called C-P compounds, are derivatives of phosphonate and phosphinate with substitution of alkyl group for hydrogen of phosphorus-hydrogen bonds. C-P compounds have been found in many organisms, but only protists and bacteria, mostly Actinobacteria, have biosynthetic capacity. A common reaction in the biosynthetic pathway is C-P bond forming reaction from phosphoenolpyruvate (PEP) to phosphonopyruvate (PnPy) catalyzed by PEP phosphomutase. 2-Aminoethylphosphonate (AEP) is the most abundant C-P compound in the natural world. AEP derivatives include phosphonoprotein, phosphonoglycan, and phosphonolipid. Other known C-P compounds are bioactive substances used in medicine (antibiotics) and agriculture (herbicide) such as fosfomycin, FR-33289, rhizocticin, and bialaphos.

## Reactions
  Phosphonoacetaldehyde => Acetaldehyde. Phosphonoacetaldehyde + H2O <=> Acetaldehyde + Orthophosphate (R00747, EC 3.11.1.1). Catalysed by phosphonoacetaldehyde hydrolase: JV59_17980.
  2-Aminoethylphosphonate => Phosphonoacetaldehyde. 2-Aminoethylphosphonate + Pyruvate <=> Phosphonoacetaldehyde + L-Alanine (R04152, EC 2.6.1.37). Catalysed by 2-aminoethylphosphonate-pyruvate transaminase: JV59_17990.
